# Cardiolipin Biosynthesis CL(10:0/a-15:0/18:2(9Z,11Z)/i-20:0) (SMP0601566)

Organism: Rattus norvegicus
Category: Metabolite Pathway / Metabolic
Propagated by homology from SMP0179664

## Summary
Cardiolipin (CL) is an important component of the inner mitochondrial membrane where it constitutes about 20% of the total lipid composition. It is essential for the optimal function of numerous enzymes that are involved in mitochondrial energy metabolism (Wikipedia). Cardiolipin biosynthesis occurs mainly in the mitochondria, but there also exists an alternative synthesis route for CDP-diacylglycerol that takes place in the endoplasmic reticulum. This second route may supplement this pathway. All membrane-localized enzymes are coloured dark green in the image. First, dihydroxyacetone phosphate (or glycerone phosphate) from glycolysis is used by the cytosolic enzyme glycerol-3-phosphate dehydrogenase [NAD(+)] to synthesize sn-glycerol 3-phosphate. Second, the mitochondrial outer membrane enzyme glycerol-3-phosphate acyltransferase esterifies an acyl-group to the sn-1 position of sn-glycerol 3-phosphate to form 1-acyl-sn-glycerol 3-phosphate (lysophosphatidic acid or LPA). Third, the enzyme 1-acyl-sn-glycerol-3-phosphate acyltransferase converts LPA into phosphatidic acid (PA or 1,2-diacyl-sn-glycerol 3-phosphate) by esterifying an acyl-group to the sn-2 position of the glycerol backbone. PA is then transferred to the inner mitochondrial membrane to continue cardiolipin synthesis. Fourth, magnesium-dependent phosphatidate cytidylyltransferase catalyzes the conversion of PA into CDP-diacylglycerol. Fifth, CDP-diacylglycerol--glycerol-3-phosphate 3-phosphatidyltransferase synthesizes phosphatidylglycerophosphate (PGP). Sixth, phosphatidylglycerophosphatase and protein-tyrosine phosphatase dephosphorylates PGP to form phosphatidylglycerol (PG). Last, cardiolipin synthase catalyzes the synthesis of cardiolipin by transferring a phosphatidyl group from a second CDP-diacylglycerol to PG. It requires a divalent metal cation cofactor.

## References
PMID 15057822, PMID 22673903, PMID 15489334, PMID 15632090